5-aminoimidazole ribonucleotide biosynthesis I in an organism or community that the file does not name
Subsystem of Generated by homology with MetaCyc database (JunGeng/Microbiota-D3), a genome-scale metabolic model of an organism or community that the file does not name. It holds 4 reactions and 5 genes.

reaction | equation | compartment | EC | gene rule | PMID
phosphoribosylaminemdashglycine ligase;phosphoribosylglycinamidine synthetase;phosphoribosylglycinamide ligase | 5-phospho-beta-D-ribosylamine + ATP + glycine => N1-(5-phospho-beta-D-ribosyl)glycinamide + ADP + H+ + phosphate | system | 6.3.4.13 | WP_044928557.1 | -
phosphoribosylglycinamide formyltransferase | N1-(5-phospho-beta-D-ribosyl)glycinamide + FORMYL-THF-GLU-N <=> N2-formyl-N1-(5-phospho-beta-D-ribosyl)glycinamide + H+ + H4PteGlun | system | 2.1.2.2 | WP_003530808.1 or WP_044928557.1 | -
phosphoribosylformylglycinamidine cyclo-ligase;phosphoribosylformylglycinamide cyclo-ligase;phosphoribosylaminoimidazole synthetase | 2-(formamido)-N1-(5-phospho-beta-D-ribosyl)acetamidine + ATP => 5-amino-1-(5-phospho-beta-D-ribosyl)imidazole + ADP + H+ + phosphate | system | 6.3.3.1 | WP_003530807.1 or WP_044928557.1 | -
amidophosphoribosyltransferase;phosphoribosylpyrophosphate amidotransferase | 5-phospho-beta-D-ribosylamine + L-glutamate + diphosphate <=> L-glutamine + 5-phospho-alpha-D-ribose 1-diphosphate + H2O | system | 2.4.2.14 | WP_003530805.1 or WP_003532960.1 | -

Genes: WP_044928557.1, WP_003530808.1, WP_003530807.1, WP_003530805.1, WP_003532960.1